A KEGG organism pathway
Organism: Lacticaseibacillus paracasei LC2W (Prokaryotes > Bacteria > Bacilli > Lacticaseibacillus)
Projected from a reference pathway through KEGG orthologs, so not all of it need apply to this organism.

Reactions:
  1-Acyl-sn-glycerol 3-phosphate => Phosphatidate. Phosphatidate + CoA <=> 1-Acyl-sn-glycerol 3-phosphate + Acyl-CoA (R02241, EC 2.3.1.51). Catalysed by 1-acyl-sn-glycerol-3-phosphate acyltransferase: LC2W_1759.
  Glycerol => sn-Glycerol 3-phosphate. ATP + Glycerol <=> ADP + sn-Glycerol 3-phosphate (R00847, EC 2.7.1.30). Catalysed by glycerol kinase: glpK (LC2W_0729), glpK (LC2W_2820).
  Acyl phosphate + sn-Glycerol 3-phosphate => 1-Acyl-sn-glycerol 3-phosphate. Acyl phosphate + sn-Glycerol 3-phosphate <=> 1-Acyl-sn-glycerol 3-phosphate + Orthophosphate (R12241, EC 2.3.1.275). Catalysed by acyl phosphate:glycerol-3-phosphate acyltransferase: LC2W_1576.
  1,2-Diacyl-sn-glycerol => Phosphatidate. ATP + 1,2-Diacyl-sn-glycerol <=> ADP + Phosphatidate (R02240, EC 2.7.1.107). Catalysed by diacylglycerol kinase (ATP): LC2W_1221.
  Diglucosyldiacylglycerol => Glycerophosphoglycoglycerolipid. Phosphatidylglycerol + Diglucosyldiacylglycerol <=> 1,2-Diacyl-sn-glycerol + Glycerophosphoglycoglycerolipid (R05081, EC 2.7.8.20). Catalysed by lipoteichoic acid synthase: LC2W_0923, LC2W_1287.
  Digalactosyl-diacylglycerol => 1,2-Diacyl-3-beta-D-galactosyl-sn-glycerol. Digalactosyl-diacylglycerol + H2O <=> 1,2-Diacyl-3-beta-D-galactosyl-sn-glycerol + D-Galactose (R04470, EC 3.2.1.22). Catalysed by alpha-galactosidase: LC2W_1196, LC2W_2218.
  1,2-Diacyl-sn-glycerol => 1,2-Diacyl-3-alpha-D-glucosyl-sn-glycerol. UDP-glucose + 1,2-Diacyl-sn-glycerol <=> UDP + 1,2-Diacyl-3-alpha-D-glucosyl-sn-glycerol (R10850, EC 2.4.1.337). Catalysed by 1,2-diacylglycerol 3-alpha-glucosyltransferase: LC2W_0916.
  alpha-Kojibiosyldiacylglycerol => Glycerophosphoglycoglycerolipid. Phosphatidylglycerol + alpha-Kojibiosyldiacylglycerol <=> 1,2-Diacyl-sn-glycerol + Glycerophosphoglycoglycerolipid (R10849, EC 2.7.8.20). Catalysed by lipoteichoic acid synthase: LC2W_0923, LC2W_1287.
  Glycerone => Glycerone phosphate. Phosphoenolpyruvate + Glycerone <=> Pyruvate + Glycerone phosphate (R01012, EC 2.7.1.121). Catalysed by phosphoenolpyruvate---glycerone phosphotransferase subunit DhaK: LC2W_0416, LC2W_0493; phosphoenolpyruvate---glycerone phosphotransferase subunit DhaL: LC2W_0415, LC2W_0492; phosphoenolpyruvate---glycerone phosphotransferase subunit DhaM: LC2W_0491.
  Acyl-[acyl-carrier protein] => Acyl phosphate. Acyl-[acyl-carrier protein] + Orthophosphate <=> Acyl phosphate + Acyl-carrier protein (R12240, EC 2.3.1.274). Catalysed by phosphate acyltransferase: plsX (LC2W_1786).

This pathway is Glycerolipid metabolism - Lacticaseibacillus paracasei LC2W.
KEGG pathway lce00561
Class: Metabolism > Lipid metabolism
